Biotin metabolism in Pelobacter propionicus (strain DSM 2379)
Subsystem of Path2Models BMID000000140880, a genome-scale metabolic model of Pelobacter propionicus (strain DSM 2379). It holds 18 reactions and 21 genes.
The model assigns no subsystems; reactions are grouped by the KEGG pathway of their KEGG reaction, so a group may be only a fragment of its pathway. Arrows are two-way because the pipeline did not curate directions.

1. Biotinyl-5'-AMP:apo-[carboxylase] ligase (AMP-forming), EC 6.3.4.10, 6.3.4.11, 6.3.4.15, 6.3.4.9
   H(+) + AMP + Holo-[carboxylase] <-> biotinyl-5'-AMP + Apo-[carboxylase]  (intracellular)
   Genes: Ppro_0654
   KEGG R05145

2. biotin:CoA ligase (AMP-forming), EC 6.2.1.11, 6.3.4.10, 6.3.4.11, 6.3.4.15, 6.3.4.9
   H(+) + ATP + biotin <-> diphosphate(3-) + biotinyl-5'-AMP  (intracellular)
   Genes: Ppro_0654
   KEGG R01074

3. 6-Carboxyhyxanoate:CoA ligase (AMP-forming), EC 6.2.1.14
   diphosphate(3-) + AMP + pimeloyl-CoA(5-) <-> CoA + pimelate(2-) + ATP  (intracellular)
   Genes: MetaCyc_GHL0_2127_MONOMER
   KEGG R03209

4. 7,8-Diaminononanoate:carbon-dioxide cyclo-ligase, EC 6.3.3.3
   3 H(+) + dethiobiotin(1-) + ADP + phosphate <-> 7,8-diaminononanoate cation + CO(2) + ATP  (intracellular)
   Genes: Ppro_1176 or MetaCyc_GHL0_1188_MONOMER
   KEGG R03182

5. 6-Carboxyhexanoyl-CoA:L-alanine C-carboxyhexanoyltransferase (decarboxylating), EC 2.3.1.47
   H(+) + L-alanine zwitterion + pimeloyl-CoA(5-) <-> 8-amino-7-oxononanoic acid zwitterion + CoA + CO(2)  (intracellular)
   Genes: Ppro_2093 or Ppro_2767 or MetaCyc_GHL0_2127_MONOMER or MetaCyc_GHL0_2816_MONOMER
   KEGG R03210

6. S-Adenosyl-L-methionine:8-amino-7-oxononanoate aminotransferase, EC 2.6.1.62
   8-amino-7-oxononanoic acid zwitterion + S-adenosyl-L-methionine <-> 7,8-diaminononanoate cation + S-adenosyl-4-methylthio-2-oxobutanoate  (intracellular)
   Genes: Ppro_1177 or MetaCyc_GHL0_1189_MONOMER
   KEGG R03231

7. RXN-11484.c, EC 2.3.1.47
   8-amino-7-oxononanoic acid zwitterion + CO(2) + holo-[acyl-carrier protein] <-> Pimelyl-[acyl-carrier protein] + L-alanine zwitterion  (intracellular)
   Genes: Ppro_2093 or Ppro_2767
   KEGG R10124

8. pimelyl-[acyl-carrier protein] methyl ester hydrolase, EC 3.1.1.85
   Pimelyl-[acyl-carrier protein] + methanol <-> Pimelyl-[acyl-carrier protein] methyl ester + H2O  (intracellular)
   Genes: Ppro_2092
   KEGG R09725

9. pimelyl-[acyl-carrier protein]-methyl-ester:NADP+ oxidoreductase, EC 1.3.1.10
   H(+) + NADPH + Enoylpimeloyl-[acp] methyl ester <-> Pimelyl-[acyl-carrier protein] methyl ester + NADP(+)  (intracellular)
   Genes: Ppro_2894
   KEGG R10122

10. 3-hydroxyglutaryl-[acp]-methyl-ester:NADP+ oxidoreductase, EC 1.1.1.100
   H(+) + NADPH + 3-Ketoglutaryl-[acp] methyl ester <-> NADP(+) + 3-Hydroxyglutaryl-[acp] methyl ester  (intracellular)
   Genes: Ppro_0905 or Ppro_1518 or Ppro_1744
   KEGG R10116

11. 3-hydroxyglutaryl-[acp]-methyl-ester hydro-lyase, EC 4.2.1.59
   H2O + Enoylglutaryl-[acp] methyl ester <-> 3-Hydroxyglutaryl-[acp] methyl ester  (intracellular)
   Genes: Ppro_0342 or Ppro_3020
   KEGG R10117

12. glutaryl-[acp]-methyl-ester:NADP+ oxidoreductase, EC 1.3.1.10
   H(+) + NADPH + Enoylglutaryl-[acp] methyl ester <-> NADP(+) + Glutaryl-[acp] methyl ester  (intracellular)
   Genes: Ppro_2894
   KEGG R10118

13. glutaryl-[acp]-methyl-ester:malonyl-[acyl-carrier protein] C-acyltransferase (decarboxylating), EC 2.3.1.179, 2.3.1.41
   CO(2) + holo-[acyl-carrier protein] + 3-Ketopimeloyl-[acp] methyl ester <-> carboxyacetyl-[acyl-carrier protein] + Glutaryl-[acp] methyl ester  (intracellular)
   Genes: Ppro_0907 or Ppro_1746
   KEGG R10119

14. S-adenosyl-L-methionine:malonyl-CoA O-methyltransferase, EC 2.1.1.197
   H(+) + S-adenosyl-L-homocysteine + Malonyl-[acp] methyl ester <-> S-adenosyl-L-methionine + carboxyacetyl-[acyl-carrier protein]  (intracellular)
   Genes: Ppro_2091
   KEGG R09543

15. dethiobiotin:sulfur sulfurtransferase, EC 2.8.1.6
   2 H(+) + dethiobiotin(1-) + 2 S-adenosyl-L-methionine + 2 e(-) + a sulfur acceptor <-> biotin + 2 5'-deoxyadenosine + 2 L-methionine zwitterion  (intracellular)
   Genes: Ppro_1175 or Ppro_1491
   KEGG R01078

16. malonyl-[acyl-carrier protein]-methyl-ester:malonyl-[acyl-carrier protein] C-acyltransferase, EC 2.3.1.179, 2.3.1.41
   CO(2) + holo-[acyl-carrier protein] + 3-Ketoglutaryl-[acp] methyl ester <-> carboxyacetyl-[acyl-carrier protein] + Malonyl-[acp] methyl ester  (intracellular)
   Genes: Ppro_0907 or Ppro_1746
   KEGG R10115

17. 3-hydroxypimeloyl-[acp]-methyl-ester:NADP+ oxidoreductase, EC 1.1.1.100
   H(+) + NADPH + 3-Ketopimeloyl-[acp] methyl ester <-> NADP(+) + 3-Hydroxypimeloyl-[acp] methyl ester  (intracellular)
   Genes: Ppro_0905 or Ppro_1518 or Ppro_1744
   KEGG R10120

18. 3-hydroxypimeloyl-[acp]-methyl-ester hydro-lyase, EC 4.2.1.59
   H2O + Enoylpimeloyl-[acp] methyl ester <-> 3-Hydroxypimeloyl-[acp] methyl ester  (intracellular)
   Genes: Ppro_0342 or Ppro_3020
   KEGG R10121

Genes: Ppro_0654, Ppro_1175, Ppro_1491, Ppro_1176, MetaCyc_GHL0_1188_MONOMER, Ppro_1177, MetaCyc_GHL0_1189_MONOMER, Ppro_2093, Ppro_2767, MetaCyc_GHL0_2127_MONOMER, MetaCyc_GHL0_2816_MONOMER, Ppro_2092, Ppro_2091, Ppro_0905, Ppro_1518, Ppro_1744, Ppro_0342, Ppro_3020, Ppro_2894, Ppro_0907, Ppro_1746